Cardiolipin Biosynthesis CL(i-12:0/a-25:0/i-16:0/i-18:0) (SMP0050929, PW051837)

Organism: Homo sapiens
Category: Disease

Description
Cardiolipin (CL) is an important component of the inner mitochondrial membrane where it constitutes about 20% of the total lipid composition. It is essential for the optimal function of numerous enzymes that are involved in mitochondrial energy metabolism. (Wikipedia) Cardiolipin biosynthesis occurs mainly in the mitochondria, but there also exists an alternative synthesis route for CDP-diacylglycerol that takes place in the endoplasmic reticulum. This second route may supplement this pathway. All membrane-localized enzymes are coloured dark green in the image. First, dihydroxyacetone phosphate (or glycerone phosphate) from glycolysis is used by the cytosolic enzyme glycerol-3-phosphate dehydrogenase [NAD(+)] to synthesize sn-glycerol 3-phosphate. Second, the mitochondrial outer membrane enzyme glycerol-3-phosphate acyltransferase esterifies an acyl-group to the sn-1 position of sn-glycerol 3-phosphate to form 1-acyl-sn-glycerol 3-phosphate (lysophosphatidic acid or LPA). Third, the enzyme 1-acyl-sn-glycerol-3-phosphate acyltransferase converts LPA into phosphatidic acid (PA or 1,2-diacyl-sn-glycerol 3-phosphate) by esterifying an acyl-group to the sn-2 position of the glycerol backbone. PA is then transferred to the inner mitochondrial membrane to continue cardiolipin synthesis. Fourth, magnesium-dependent phosphatidate cytidylyltransferase catalyzes the conversion of PA into CDP-diacylglycerol. Fifth, CDP-diacylglycerol--glycerol-3-phosphate 3-phosphatidyltransferase synthesizes phosphatidylglycerophosphate (PGP). Sixth, phosphatidylglycerophosphatase and protein-tyrosine phosphatase dephosphorylates PGP to form phosphatidylglycerol (PG). Last, cardiolipin synthase catalyzes the synthesis of cardiolipin by transferring a phosphatidyl group from a second CDP-diacylglycerol to PG. It requires a divalent metal cation cofactor. Newly synthesized cardiolipins undergo remodeling, a process carried out by the enzyme tafazzin. A mutated tafazzin gene disrupts this post-synthetic remodeling and causes Barth syndrome (BTHS), an X-linked human disease (PMID: 16973164). BTHS patients seem to lack acyl specificity and consequently, many potential cardiolipin species can exist (PMID: 16226238).

Proteins
Phosphatidate cytidylyltransferase 2 (CDS2, O95674); Cardiolipin synthase (CRLS1, Q9UJA2); CDP-diacylglycerol--glycerol-3-phosphate 3-phosphatidyltransferase, mitochondrial (PGS1, Q32NB8); Glycerol-3-phosphate acyltransferase 1, mitochondrial (GPAM, Q9HCL2); Glycerol-3-phosphate dehydrogenase [NAD(+)], cytoplasmic (GPD1, P21695); Phosphatidylglycerophosphatase and protein-tyrosine phosphatase 1 (PTPMT1, Q8WUK0); 1-acyl-sn-glycerol-3-phosphate acyltransferase epsilon (AGPAT5, Q9NUQ2)

Metabolites
Anteisopentacosanoyl-CoA; CDP-DG(i-12:0/a-25:0); CDP-DG(i-16:0/i-18:0); CL(i-12:0/a-25:0/i-16:0/i-18:0); Coenzyme A; Cytidine monophosphate; Cytidine triphosphate; Dihydroxyacetone phosphate; Glycerol 3-phosphate; Hydrogen Ion; Isododecanoyl-CoA; LPA(i-12:0/0:0); NAD; NADH; PA(i-12:0/a-25:0); PG(i-12:0/a-25:0); PGP(i-12:0/a-25:0); Phosphate; Pyrophosphate; Water

Reactions and transport
1. NADH + Dihydroxyacetone phosphate + Hydrogen Ion => NAD + Glycerol 3-phosphate; catalyst: Glycerol-3-phosphate dehydrogenase [NAD(+)], cytoplasmic (GPD1)
2. Isododecanoyl-CoA + Glycerol 3-phosphate => Coenzyme A + LPA(i-12:0/0:0); catalyst: Glycerol-3-phosphate acyltransferase 1, mitochondrial (GPAM)
3. LPA(i-12:0/0:0) + Anteisopentacosanoyl-CoA => Coenzyme A + PA(i-12:0/a-25:0); catalyst: 1-acyl-sn-glycerol-3-phosphate acyltransferase epsilon (AGPAT5)
4. PA(i-12:0/a-25:0) + Cytidine triphosphate => CDP-DG(i-12:0/a-25:0) + Pyrophosphate; catalyst: Phosphatidate cytidylyltransferase 2 (CDS2); EC 2.7.7.41
5. CDP-DG(i-12:0/a-25:0) + Glycerol 3-phosphate => Cytidine monophosphate + PGP(i-12:0/a-25:0); catalyst: CDP-diacylglycerol--glycerol-3-phosphate 3-phosphatidyltransferase, mitochondrial (PGS1); EC 2.7.8.5
6. Water + PGP(i-12:0/a-25:0) => PG(i-12:0/a-25:0) + Phosphate; catalyst: Phosphatidylglycerophosphatase and protein-tyrosine phosphatase 1 (PTPMT1)
7. PG(i-12:0/a-25:0) + CDP-DG(i-16:0/i-18:0) => Cytidine monophosphate + CL(i-12:0/a-25:0/i-16:0/i-18:0); catalyst: Cardiolipin synthase (CRLS1)

Linked pathways
Glycolysis via Dihydroxyacetone phosphate

References
PMID 16678169, PMID 21173190, PMID 22409430, PMID 18238778, PMID 16460752, PMID 24549054, PMID 7772607, PMID 14702039, PMID 17974005